Butanoate metabolism in Corynebacterium ulcerans (strain BR-AD22)
Subsystem of Path2Models BMID000000141648, a genome-scale metabolic model of Corynebacterium ulcerans (strain BR-AD22). It holds 10 reactions and 21 genes.
The model assigns no subsystems; reactions are grouped by the KEGG pathway of their KEGG reaction, so a group may be only a fragment of its pathway. Arrows are two-way because the pipeline did not curate directions.

reaction | equation | compartment | EC | gene rule | PMID
MNXR1863_i: (S)-3-Hydroxybutanoyl-CoA hydro-lyase | H2O + crotonoyl-CoA(4-) <=> (S)-3-hydroxybutanoyl-CoA(4-) | intracellular | 4.2.1.-, 4.2.1.116, 4.2.1.17, 4.2.1.55 | CULC22_00661 | -
MNXR4909_i: Succinate-semialdehyde:NAD+ oxidoreductase | 2 H(+) + NADH(2-) + succinate(2-) <=> 4-oxobutanoate + H2O + NAD(+) | intracellular | 1.2.1.16, 1.2.1.24 | CULC22_00695 or CULC22_02162 or CULC22_02309 or CULC22_02312 | -
MNXR4910_i: Succinate-semialdehyde:NADP+ oxidoreductase | 2 H(+) + succinate(2-) + NADPH <=> 4-oxobutanoate + H2O + NADP(+) | intracellular | 1.2.1.16, 1.2.1.79 | CULC22_00695 or CULC22_02162 or CULC22_02309 or CULC22_02312 or MetaCyc_GHG6_2357_MONOMER | -
MNXR30569_i: 4-aminobutanoate:2-oxoglutarate aminotransferase | 4-oxobutanoate + L-glutamate <=> 4-aminobutanoate + 2-oxoglutarate | intracellular | 2.6.1.19 | MetaCyc_GHG6_2358_MONOMER | -
MNXR35686_i: Succinate:ubiquinone oxidoreductase | succinate(2-) + Ubiquinone <=> Ubiquinol + fumarate(2-) | intracellular | 1.3.5.1 | CULC22_00289 or CULC22_00290 or CULC22_00291 | -
MNXR3385_i: Maleate cis-trans-isomerase | fumarate(2-) <=> maleate(2-) | intracellular | 5.2.1.1 | - | -
MNXR392_i: pyruvate:pyruvate acetaldehydetransferase (decarboxylating) | H(+) + 2 pyruvate <=> CO(2) + 2-acetyllactate | intracellular | 2.2.1.6, 4.1.3.18 | CULC22_00952 or CULC22_00953 or MetaCyc_GHG6_971_MONOMER or MetaCyc_GHG6_972_MONOMER | -
MNXR391_i: 2-Acetolactate carboxy-lyase | H(+) + 2-acetyllactate <=> CO(2) + (R)-acetoin | intracellular | 4.1.1.5 | CULC22_00848 | -
MNXR56605_i: pyruvate:ferredoxin 2-oxidoreductase (CoA-acetylating) | H(+) + CO(2) + reduced ferredoxin + acetyl-CoA(4-) <=> CoA + oxidized ferredoxin + pyruvate | intracellular | 1.2.7.-, 1.2.7.1 | CULC22_00287 or CULC22_00299 or CULC22_00527 or CULC22_01599 | -
MNXR4175_i: Acetyl-CoA:formate C-acetyltransferase | CoA + pyruvate <=> acetyl-CoA(4-) + formate | intracellular | 1.97.1.4, 2.3.1.54 | CULC22_00299 or CULC22_00287 or CULC22_00527 or CULC22_01599 or MetaCyc_GHG6_308_MONOMER or MetaCyc_GHG6_309_MONOMER | -